Methionine Metabolism in an organism or community that the file does not name
Subsystem of ModelinRefCondition_fpram_c (bgoli/cbmpy-dev), a genome-scale metabolic model of an organism or community that the file does not name. It holds 5 reactions.
The model file names no subsystems; reactions are grouped by the subsystem or pathway that their identifiers have in BiGG, VMH, KEGG or MetaCyc, so a group may be only a fragment of its pathway.

reaction | equation | compartment | EC | gene rule | PMID
homoserine O-trans-acetylase | Acetyl-CoA + L-Homoserine => CoA + O Acetyl L homoserine | cytosol | 2.3.1.31 | - | -
adenosylhomocysteinase | H2O + S-Adenosyl-L-homocysteine => Adenosine + L-Homocysteine | cytosol | 3.3.1.1 | - | -
methionine synthase irreversible | L-Homocysteine + 5-Methyltetrahydrofolate => H+ + 5,6,7,8-Tetrahydrofolate + L-Methionine | cytosol | 2.1.1.13 | - | -
methionine adenosyltransferase | ATP + H2O + L-Methionine => Diphosphate + Phosphate + S-Adenosyl-L-methionine | cytosol | 2.5.1.6 | - | -
cystathionine b-lyase | H2O + L-Cystathionine => Pyruvate + L-Homocysteine + Ammonium | cytosol | 4.4.1.8 | - | -